Path2Models BMID000000141796: Penicillin and cephalosporin biosynthesis
Organism: Desulfococcus oleovorans (strain DSM 6200 / Hxd3)
1 reaction and 1 gene.
The model assigns no subsystems; reactions are grouped by the KEGG pathway of their KEGG reaction, so a group may be only a fragment of its pathway. Arrows are two-way because the pipeline did not curate directions.

- H2O + penicillin <-> 6-aminopenicillanic acid zwitterion + fatty acid anion in the intracellular. Penicillin amidohydrolase (EC 3.5.1.11), encoded by MetaCyc_GHF3_2841_MONOMER.